A KEGG organism pathway
Organism: Vibrio cholerae O1 El Tor MS6 (Prokaryotes > Bacteria > other Gammaproteobacteria > Vibrio)
Derived from the reference map by orthology, which does not show that the pathway is active here.

## Genes
  MS6_1648: transcription-repair coupling factor [K03723; EC 5.6.2.4]
  MS6_0248: excinuclease ABC subunit A [K03701]
  MS6_0813: excinuclease ABC subunit B [K03702]
  MS6_1002: excinuclease ABC subunit C [K03703]
  MS6_0058: ATP-dependent DNA helicase UvrD/PcrA [K03657; EC 5.6.2.4]
  MS6_2514: DNA polymerase I [K02335; EC 2.7.7.7]
  MS6_0765: DNA ligase [K01972; EC 6.5.1.2]

The pathway described above: Nucleotide excision repair - Vibrio cholerae O1 El Tor MS6
KEGG pathway vcs03420
Class: Genetic Information Processing > Replication and repair

Nucleotide excision repair (NER) is a mechanism to recognize and repair bulky DNA damage caused by compounds, environmental carcinogens, and exposure to UV-light. In humans hereditary defects in the NER pathway are linked to at least three diseases: xeroderma pigmentosum (XP), Cockayne syndrome (CS), and trichothiodystrophy (TTD). The repair of damaged DNA involves at least 30 polypeptides within two different sub-pathways of NER known as transcription-coupled repair (TCR-NER) and global genome repair (GGR-NER). TCR refers to the expedited repair of lesions located in the actively transcribed strand of genes by RNA polymerase II (RNAP II). In GGR-NER the first step of damage recognition involves XPC-hHR23B complex together with XPE complex (in prokaryotes, uvrAB complex). The following steps of GGR-NER and TCR-NER are similar.
